Tetrahydrobiopterin metabolism in Acinetobacter baumannii Canada BC1
Subsystem of AGORA2 Acinetobacter baumannii Canada BC1, a genome-scale metabolic model of Acinetobacter baumannii Canada BC1, version 2.01. It holds 3 reactions and 3 genes.

reaction | equation | compartment | EC | gene rule | PMID
DHPR: 6, 7-Dihydropteridine Reductase | 6,7-dihydrobiopterin + H+ + NADH -> NAD+ + 5,6,7,8-tetrahydrobiopterin | cytosol | 1.5.1.34 | ACINCANBC1_RS21880 or ACINCANBC1_RS22120 | -
GTPCI: GTP Cyclohydrolase I | GTP + H2O -> 7,8-dihydroneopterin 3-triphosphate(4-) + Formate + H+ | cytosol | 3.5.4.16 | 903924.3.1798_1.peg | -
r0398: NADPH:6, 7-Dihydropteridine Oxidoreductase Ec:1.5.1.34 | 6,7-dihydrobiopterin + H+ + NADPH -> NADP+ + 5,6,7,8-tetrahydrobiopterin | cytosol | - | ACINCANBC1_RS22120 or ACINCANBC1_RS21880 | -

Genes: ACINCANBC1_RS21880, ACINCANBC1_RS22120, 903924.3.1798_1.peg